Pathway: Novobiocin biosynthesis - Helicobacter pylori 2018
KEGG pathway hpw00401
Organism: Helicobacter pylori 2018 (Prokaryotes > Bacteria > Campylobacterota > Helicobacter)
Projected from a reference pathway through KEGG orthologs, so not all of it need apply to this organism.
Class: Metabolism > Biosynthesis of other secondary metabolites

## Reactions
* L-Tyrosine <=> 3-(4-Hydroxyphenyl)pyruvate. L-Tyrosine + 2-Oxoglutarate <=> 3-(4-Hydroxyphenyl)pyruvate + L-Glutamate (R00734, EC 2.6.1.1). Catalysed by aspartate aminotransferase: hp2018_0661.
* Prephenate => 3-(4-Hydroxyphenyl)pyruvate. Prephenate + NAD+ <=> 3-(4-Hydroxyphenyl)pyruvate + CO2 + NADH + H+ (R01728, EC 1.3.1.12). Catalysed by prephenate dehydrogenase: hp2018_1344.
